A KEGG organism pathway
Organism: Chryseobacterium sp. IHB B 17019 (Prokaryotes > Bacteria > Bacteroidota > Chryseobacterium)
Genes are placed on KEGG's reference pathway by orthology. The organism may not use every step.

Reactions:
- di-trans,poly-cis-Undecaprenyl diphosphate => di-trans,poly-cis-Undecaprenyl phosphate. di-trans,poly-cis-Undecaprenyl diphosphate + H2O <=> di-trans,poly-cis-Undecaprenyl phosphate + Orthophosphate (R05627, EC 3.6.1.27). Catalysed by undecaprenyl-diphosphatase: ATE47_04485; undecaprenyl-diphosphatase: ATE47_05345.
- UDP-N-acetyl-D-glucosamine + di-trans,poly-cis-Undecaprenyl phosphate => N-Acetyl-alpha-D-glucosaminyl-diphospho-ditrans,octacis-undecaprenol. UDP-N-acetyl-D-glucosamine + di-trans,poly-cis-Undecaprenyl phosphate <=> N-Acetyl-alpha-D-glucosaminyl-diphospho-ditrans,octacis-undecaprenol + UMP (R12859, EC 2.7.8.33). Catalysed by UDP-GlcNAc:undecaprenyl-phosphate/decaprenyl-phosphate GlcNAc-1-phosphate transferase: ATE47_18645.

Name of this pathway: Teichoic acid biosynthesis - Chryseobacterium sp. IHB B 17019
KEGG pathway cih00552
Class: Metabolism > Glycan biosynthesis and metabolism
